A KEGG organism pathway
Organism: Actinobacillus suis H91-0380 (Prokaryotes > Bacteria > other Gammaproteobacteria > Actinobacillus)
Genes are placed on KEGG's reference pathway by orthology. The organism may not use every step.

## Reactions
UDP-N-acetyl-D-glucosamine + di-trans,poly-cis-Undecaprenyl phosphate => N-Acetyl-alpha-D-glucosaminyl-diphospho-ditrans,octacis-undecaprenol. UDP-N-acetyl-D-glucosamine + di-trans,poly-cis-Undecaprenyl phosphate <=> N-Acetyl-alpha-D-glucosaminyl-diphospho-ditrans,octacis-undecaprenol + UMP (R12859, EC 2.7.8.33). Catalysed by UDP-GlcNAc:undecaprenyl-phosphate/decaprenyl-phosphate GlcNAc-1-phosphate transferase: ASU2_09860.

This pathway is Teichoic acid biosynthesis - Actinobacillus suis H91-0380.
KEGG pathway asi00552
Class: Metabolism > Glycan biosynthesis and metabolism
